Biotin metabolism in Methylomonas methanica MC09
Subsystem of KBase model GCF_000214665.1, a genome-scale metabolic model of Methylomonas methanica MC09. It holds 3 reactions and 3 genes.
The model file names no subsystems; reactions are grouped by the subsystem or pathway that their identifiers have in BiGG, VMH, KEGG or MetaCyc, so a group may be only a fragment of its pathway.

1. 6-Carboxyhexanoyl-CoA:L-alanine C-carboxyhexanoyltransferase (decarboxylating), EC 2.3.1.47
   L-Alanine + H+ + Pimeloyl-CoA -> CoA + CO2 + 8-Amino-7-oxononanoate  (cytosol)
   Genes: METME_RS15875

2. S-Adenosyl-L-methionine:8-amino-7-oxononanoate aminotransferase, EC 2.6.1.62
   S-Adenosyl-L-methionine + 8-Amino-7-oxononanoate <-> 7-8-Diaminononanoate + S-Adenosyl-4-methylthio-2-oxobutanoate  (cytosol)
   Genes: METME_RS03800

3. 7,8-Diaminononanoate:carbon-dioxide cyclo-ligase, EC 6.3.3.3
   ATP + CO2 + 7-8-Diaminononanoate -> ADP + Phosphate + 3 H+ + Dethiobiotin  (cytosol)
   Genes: METME_RS15860